One subsystem of Path2Models BMID000000140441, a genome-scale metabolic model of Chlamydophila caviae (strain GPIC): 4 reactions and 3 genes.
The model assigns no subsystems; reactions are grouped by the KEGG pathway of their KEGG reaction, so a group may be only a fragment of its pathway. Arrows are two-way because the pipeline did not curate directions.

- 2-oxoglutarate + L-tyrosine zwitterion <=> 3-(4-hydroxyphenyl)pyruvate + L-glutamate in the intracellular. L-tyrosine:2-oxoglutarate aminotransferase (EC 2.6.1.1, 2.6.1.5, 2.6.1.57, 2.6.1.9), encoded by CCA00005 or MetaCyc_GH8L_6_MONOMER.
- H(+) + H2O + dioxygen + L-tyrosine zwitterion <=> H(+) + NH4(+) + 3-(4-hydroxyphenyl)pyruvate + hydrogen peroxide in the intracellular. L-Tyrosine:oxygen oxidoreductase (deaminating) (EC 1.4.3.2), encoded by CCA00005.
- pyruvate + L-tyrosine zwitterion <=> 3-(4-hydroxyphenyl)pyruvate + L-alanine zwitterion in the intracellular. L-tyrosine:pyruvate aminotransferase (EC 2.6.1.58), encoded by CCA00005.
- H(+) + S-adenosyl-L-homocysteine + Hordenine <=> S-adenosyl-L-methionine + N-methyltyraminium in the intracellular. R03943 (EC 2.1.1.-), encoded by CCA00883.

Genes: CCA00005, MetaCyc_GH8L_6_MONOMER, CCA00883

Subsystem: Tyrosine metabolism